SRR22360819_bin.13 (ParkinsonLab/Chicken_microbiome): sucrose degradation III (sucrose invertase)
Organism: an organism or community that the file does not name
6 reactions and 4 genes.

1. D-glucose-6-phosphate aldose-ketose-isomerase, EC 5.3.1.9
   D-glucose-6-phosphate ⇌ D-fructose-6-phosphate  (cytosol)
   Genes: k141_152302_13369_12071

2. beta-D-Glucose 6-phosphate ketol-isomerase, EC 5.3.1.9
   beta-D-Glucose 6-phosphate ⇌ D-fructose-6-phosphate  (cytosol)
   Genes: k141_152302_13369_12071

3. sucrose glucohydrolase, EC 3.2.1.26, 3.2.1.48
   H2O + Sucrose → D-Glucose + D-Fructose  (cytosol)
   Genes: k141_167557_32977_31556 or k141_174212_11172_8863 or k141_174212_2971_1703

4. alpha-D-Glucose 6-phosphate ketol-isomerase, EC 5.3.1.9
   D-glucose-6-phosphate ⇌ beta-D-Glucose 6-phosphate  (cytosol)
   Genes: k141_152302_13369_12071

5. sucrose alpha-glucohydrolase, EC 3.2.1.26, 3.2.1.48
   H2O + Sucrose → ALPHA-D-GLUCOSE + FRUCTOSE  (cytosol)
   Genes: k141_167557_32977_31556 or k141_174212_11172_8863 or k141_174212_2971_1703

6. alpha-D-Glucose 6-phosphate ketol-isomerase, EC 5.3.1.9
   6-O-phosphonato-alpha-D-glucopyranose ⇌ 6-O-phosphonato-beta-D-fructofuranose  (cytosol)
   Genes: k141_152302_13369_12071